KBase model GCF_001421015.1: Propanoate metabolism
Organism: Paenibacillus bovis
6 reactions and 4 genes.
The model file names no subsystems; reactions are grouped by the subsystem or pathway that their identifiers have in BiGG, VMH, KEGG or MetaCyc, so a group may be only a fragment of its pathway.

- CoA + 2-Oxobutyrate <=> Formate + Propionyl-CoA in the cytosol. propanoyl-CoA:formate C-propanoyltransferase (EC 2.3.1.-, 2.3.1.54), encoded by AR543_RS17040.
- ATP + CoA + Propionate <=> ADP + Phosphate + Propionyl-CoA in the cytosol. Propanoate:CoA ligase (ADP-forming) (EC 6.2.1.13), encoded by AR543_RS12730.
- Glycerone-phosphate => Phosphate + 2-Oxopropanal in the cytosol. glycerone-phosphate phosphate-lyase (methylglyoxal-forming) (EC 4.2.3.3), encoded by AR543_RS16350.
- PPi + Propionyladenylate => ATP + Propionate in the cytosol. ATP:propanoate adenylyltransferase (EC 6.2.1.1, 6.2.1.17), encoded by AR543_RS12730.
- ATP + Propionate <=> ADP + Propionyl phosphate in the cytosol. ATP:propanoate phosphotransferase (EC 2.7.2.1, 2.7.2.15), encoded by AR543_RS16270.
- CoA + Propionyladenylate => AMP + H+ + Propionyl-CoA in the cytosol. Propionyladenylate:CoA propionyltransferase (EC 6.2.1.1, 6.2.1.17), encoded by AR543_RS12730.